sphingosine and sphingosine-1-phosphate metabolism in Roseicyclus elongatus
Subsystem of Roseibacterium-elongatum (paromita98/RECONSTRUCTION-OF-GENOME-SCALE-METABOLIC-MODEL), a genome-scale metabolic model of Roseicyclus elongatus. It holds 63 reactions and 17 genes.

reaction | equation | compartment | EC | gene rule | PMID
rxn00196_c0: 2,5-dioxopentanoate:NADP+ 5-oxidoreductase | H2O + NADP + 2,5-Dioxopentanoate <-> 2 H+ + 2-Oxoglutarate + NADPH | cytosol | 1.2.1.3, 1.1.1.70 | NZ_CP004372_1_1262271_1260901 or NZ_CP004372_1_2198519_2197092 or NZ_CP004372_1_3537424_3536006 or NZ_CP004372_1_561584_560139 or NZ_CP004372_1_776110_774680 | -
rxn00506_c0: Acetaldehyde:NAD+ oxidoreductase | H2O + NAD + Acetaldehyde -> 2 H+ + NADH + Acetate | cytosol | 1.2.1.3, 1.1.1.70 | NZ_CP004372_1_1262271_1260901 or NZ_CP004372_1_1632638_1631514 or NZ_CP004372_1_2198519_2197092 or NZ_CP004372_1_3537424_3536006 or NZ_CP004372_1_561584_560139 or NZ_CP004372_1_776110_774680 | -
rxn00653_c0: 3-aminopropanal:NAD+ oxidoreductase | 2 H+ + NADH + beta-Alanine <-> H2O + NAD + 3-Aminopropanal | cytosol | 1.2.1.3, 1.1.1.70 | NZ_CP004372_1_1262271_1260901 or NZ_CP004372_1_1632638_1631514 or NZ_CP004372_1_2198519_2197092 or NZ_CP004372_1_3537424_3536006 or NZ_CP004372_1_561584_560139 or NZ_CP004372_1_776110_774680 | -
rxn00873_c0: Butanoate:CoA ligase (AMP-forming) | ATP + CoA + Butyrate -> PPi + H+ + AMP + Butyryl-CoA | cytosol | 6.2.1.3 | NZ_CP004372_1_176448_174988 | -
rxn00945_c0: hexadecanoyl-CoA:NADP+ trans-2-oxidoreductase | H+ + NADPH + (2E)-Hexadecenoyl-CoA -> NADP + Palmitoyl-CoA | cytosol | 1.3.1.8 | NZ_CP004372_1_2983959_2985089 | -
rxn00947_c0: Palmitate:CoA ligase (AMP-forming) | ATP + CoA + Palmitate -> PPi + H+ + AMP + Palmitoyl-CoA | cytosol | 6.2.1.3 | NZ_CP004372_1_176448_174988 | -
rxn01286_c0: D-Glyceraldehyde:NAD+ oxidoreductase | H2O + NAD + D-Glyceraldehyde -> 2 H+ + NADH + Glycerate | cytosol | 1.2.1.3, 1.1.1.70 | NZ_CP004372_1_1262271_1260901 or NZ_CP004372_1_2198519_2197092 or NZ_CP004372_1_3537424_3536006 or NZ_CP004372_1_561584_560139 or NZ_CP004372_1_776110_774680 | -
rxn01459_c0: 4-Aminobutyraldehyde:NAD+ oxidoreductase | H2O + NADP + 4-Aminobutanal -> 2 H+ + NADPH + GABA | cytosol | 1.2.1.3, 1.1.1.70 | NZ_CP004372_1_1262271_1260901 or NZ_CP004372_1_2198519_2197092 or NZ_CP004372_1_3537424_3536006 or NZ_CP004372_1_561584_560139 or NZ_CP004372_1_776110_774680 | -
rxn01782_c0: hexadecanal:NADP+ delta2-oxidoreductase | H+ + NADPH + 2-trans-Hexadecenal -> NADP + Hexadecanal | cytosol | 1.3.1.27 | NZ_CP004372_1_1031858_1033570 or NZ_CP004372_1_1588822_1590075 or NZ_CP004372_1_2695176_2696564 or NZ_CP004372_1_78698_77715 or NZ_CP004372_1_863350_864468 | -
rxn01851_c0: 4-aminobutanal:NAD+ 1-oxidoreductase | H2O + NAD + 4-Aminobutanal -> 2 H+ + NADH + GABA | cytosol | 1.2.1.3, 1.1.1.70 | NZ_CP004372_1_1262271_1260901 or NZ_CP004372_1_2198519_2197092 or NZ_CP004372_1_3537424_3536006 or NZ_CP004372_1_561584_560139 or NZ_CP004372_1_776110_774680 | -
rxn01937_c0: Indole-3-acetaldehyde:NAD+ oxidoreductase | H2O + NAD + Indoleacetaldehyde <-> 2 H+ + NADH + Indoleacetate | cytosol | 1.2.1.3, 1.1.1.70 | NZ_CP004372_1_1262271_1260901 or NZ_CP004372_1_2198519_2197092 or NZ_CP004372_1_3537424_3536006 or NZ_CP004372_1_561584_560139 or NZ_CP004372_1_776110_774680 | -
rxn02106_c0: 2-Propyn-1-al:NAD+ oxidoreductase | H2O + NAD + 2-Propyn-1-al <-> 2 H+ + NADH + Propynoate | cytosol | 1.2.1.3, 1.1.1.70 | NZ_CP004372_1_1262271_1260901 or NZ_CP004372_1_2198519_2197092 or NZ_CP004372_1_3537424_3536006 or NZ_CP004372_1_561584_560139 or NZ_CP004372_1_776110_774680 | -
rxn02122_c0: D-Glucuronolactone:NAD+ oxidoreductase | 2 H2O + NAD + Glucurone -> 3 H+ + NADH + D-Glucarate | cytosol | 1.2.1.3, 1.1.1.70 | NZ_CP004372_1_1262271_1260901 or NZ_CP004372_1_2198519_2197092 or NZ_CP004372_1_3537424_3536006 or NZ_CP004372_1_561584_560139 or NZ_CP004372_1_776110_774680 | -
rxn02350_c0: 4-Trimethylammoniobutanal:NAD+ 1-oxidoreductase | H2O + NAD + 4-Trimethylammoniobutanal <-> 2 H+ + NADH + gamma-butyrobetaine | cytosol | 1.2.1.47 | NZ_CP004372_1_1262271_1260901 or NZ_CP004372_1_1632611_1631493 or NZ_CP004372_1_2198498_2197077 or NZ_CP004372_1_3537403_3535997 or NZ_CP004372_1_561584_560139 or NZ_CP004372_1_776110_774680 | -
rxn02364_c0: 3,4-Dihydroxyphenylacetaldehyde:NAD+ oxidoreductase | H2O + NAD + Protocatechuatealdehyde <-> 2 H+ + NADH + Homoprotocatechuate | cytosol | 1.2.1.3, 1.1.1.70 | NZ_CP004372_1_1262271_1260901 or NZ_CP004372_1_1632638_1631514 or NZ_CP004372_1_2198519_2197092 or NZ_CP004372_1_3537424_3536006 or NZ_CP004372_1_561590_560148 or NZ_CP004372_1_776110_774680 | -
rxn02678_c0: trans-Oct-2-enoyl-CoA reductase | H+ + NADPH + (2E)-Octenoyl-CoA -> NADP + Octanoyl-CoA | cytosol | 1.3.1.8 | NZ_CP004372_1_2983959_2985089 | -
rxn02719_c0: trans-Dodec-2-enoyl-CoA reductase | H+ + NADPH + (2E)-Dodecenoyl-CoA -> NADP + Lauroyl-CoA | cytosol | 1.3.1.8 | NZ_CP004372_1_2983959_2985089 | -
rxn02729_c0: (S)-Methylmalonate semialdehyde:NAD+ oxidoreductase | H2O + NAD + 3-Oxo-2-methylpropanoate <-> 2 H+ + NADH + Methylmalonate | cytosol | 1.2.1.3, 1.1.1.70 | NZ_CP004372_1_1262271_1260901 or NZ_CP004372_1_2198519_2197092 or NZ_CP004372_1_3537424_3536006 or NZ_CP004372_1_561584_560139 or NZ_CP004372_1_776110_774680 | -
rxn02802_c0: trans-Tetradec-2-enoyl-CoA reductase | H+ + NADPH + (2E)-Tetradecenoyl-CoA -> NADP + Myristoyl-CoA | cytosol | 1.3.1.8 | NZ_CP004372_1_2983959_2985089 | -
rxn02853_c0: Imidazole acetaldehyde:NAD+ oxidoreductase | H2O + NAD + Imidazole acetaldehyde <-> 2 H+ + NADH + 4-Imidazoleacetate | cytosol | 1.2.1.3, 1.1.1.70 | NZ_CP004372_1_1262271_1260901 or NZ_CP004372_1_2198519_2197092 or NZ_CP004372_1_3537424_3536006 or NZ_CP004372_1_561584_560139 or NZ_CP004372_1_776110_774680 | -
rxn03106_c0: 3alpha,7alpha-Dihydroxy-5beta-cholestan-26-al:NAD+ oxidoreductase | H2O + NAD + 3alpha,7alpha-Dihydroxy-5beta-cholestan-26-al <-> 2 H+ + NADH + 3alpha,7alpha-Dihydroxy-5beta-cholestanate | cytosol | 1.2.1.3, 1.1.1.70 | NZ_CP004372_1_1262271_1260901 or NZ_CP004372_1_2198519_2197092 or NZ_CP004372_1_3537424_3536006 or NZ_CP004372_1_561584_560139 or NZ_CP004372_1_776110_774680 | -
rxn03252_c0: trans-Dec-2-enoyl-CoA reductase | H+ + NADPH + (2E)-Decenoyl-CoA -> NADP + Decanoyl-CoA | cytosol | 1.3.1.8 | NZ_CP004372_1_2983959_2985089 | -
rxn03335_c0: 3,4-Dihydroxymandelaldehyde:NAD+ oxidoreductase | H2O + NAD + 3,4-Dihydroxymandelaldehyde <-> 2 H+ + NADH + Dihydroxymandelic acid | cytosol | 1.2.1.3, 1.1.1.70 | NZ_CP004372_1_1262271_1260901 or NZ_CP004372_1_1632638_1631514 or NZ_CP004372_1_2198519_2197092 or NZ_CP004372_1_3537424_3536006 or NZ_CP004372_1_561584_560139 or NZ_CP004372_1_776110_774680 | -
rxn03343_c0: 3-Methoxy-4-hydroxyphenylglycolaldehyde:NAD+ oxidoreductase | H2O + NAD + 3-Methoxy-4-hydroxyphenylglycolaldehyde <-> 2 H+ + NADH + Vanillylmandelic acid | cytosol | 1.2.1.3, 1.1.1.70 | NZ_CP004372_1_1262271_1260901 or NZ_CP004372_1_1632638_1631514 or NZ_CP004372_1_2198519_2197092 or NZ_CP004372_1_3537424_3536006 or NZ_CP004372_1_561584_560139 or NZ_CP004372_1_776110_774680 | -
rxn03354_c0: 5-Hydroxyindoleacetaldehyde:NAD+ oxidoreductase | H2O + NAD + 5-Hydroxyindoleacetaldehyde <-> 2 H+ + NADH + 5-Hydroxyindoleacetate | cytosol | 1.2.1.3, 1.1.1.70 | NZ_CP004372_1_1262271_1260901 or NZ_CP004372_1_2198519_2197092 or NZ_CP004372_1_3537424_3536006 or NZ_CP004372_1_561584_560139 or NZ_CP004372_1_776110_774680 | -
rxn03423_c0: N4-Acetylaminobutanal:NAD+ oxidoreductase | H2O + NAD + N4-Acetylaminobutanal <-> 2 H+ + NADH + 4-Acetamidobutanoate | cytosol | 1.2.1.3, 1.1.1.70 | NZ_CP004372_1_1262271_1260901 or NZ_CP004372_1_2198519_2197092 or NZ_CP004372_1_3537424_3536006 or NZ_CP004372_1_561584_560139 or NZ_CP004372_1_776110_774680 | -
rxn03598_c0: Chloroacetaldehyde:NAD+ oxidoreductase | H2O + NAD + 2-Chloroethanal <-> 2 H+ + NADH + Chloroacetic acid | cytosol | 1.2.1.3, 1.1.1.70 | NZ_CP004372_1_1262271_1260901 or NZ_CP004372_1_2198519_2197092 or NZ_CP004372_1_3537424_3536006 or NZ_CP004372_1_561584_560139 or NZ_CP004372_1_776110_774680 | -
rxn04234_c0: Aldehyde:NAD+ oxidoreductase | H2O + NAD + Perillaldehyde <-> 2 H+ + NADH + Perillic acid | cytosol | 1.2.1.3, 1.1.1.70 | NZ_CP004372_1_1262271_1260901 or NZ_CP004372_1_2198519_2197092 or NZ_CP004372_1_3537424_3536006 or NZ_CP004372_1_561584_560139 or NZ_CP004372_1_776110_774680 | -
rxn04793_c0: trans-Hex-2-enoyl-CoA reductase | H+ + NADPH + (2E)-Hexenoyl-CoA -> NADP + Hexanoyl-CoA | cytosol | 1.3.1.8 | NZ_CP004372_1_2983959_2985089 | -
rxn05247_c0: FACOAL140(ISO) | ATP + CoA + fa1 -> PPi + AMP + fa1coa | cytosol | 6.2.1.3 | NZ_CP004372_1_176448_174988 | -
rxn05248_c0: FACOAL150(anteiso) | ATP + CoA + fa4 -> PPi + AMP + fa4coa | cytosol | 6.2.1.3 | NZ_CP004372_1_176448_174988 | -
rxn05249_c0: FACOAL150(ISO) | ATP + CoA + fa3 -> PPi + AMP + fa3coa | cytosol | 6.2.1.3 | NZ_CP004372_1_176448_174988 | -
rxn05250_c0: FACOAL160(ISO) | ATP + CoA + fa6 -> PPi + AMP + fa6coa | cytosol | 6.2.1.3 | NZ_CP004372_1_176448_174988 | -
rxn05251_c0: FACOAL170(anteiso) | ATP + CoA + fa12 -> PPi + AMP + fa12coa | cytosol | 6.2.1.3 | NZ_CP004372_1_176448_174988 | -
rxn05252_c0: FACOAL170(ISO) | ATP + CoA + fa11 -> PPi + AMP + fa11coa | cytosol | 6.2.1.3 | NZ_CP004372_1_176448_174988 | -
rxn05736_c0: acyl-coenzyme A ligase | ATP + CoA + Myristic acid -> PPi + H+ + AMP + Myristoyl-CoA | cytosol | 6.2.1.3 | NZ_CP004372_1_176448_174988 | -
rxn08448_c0: fatty-acid-CoA ligase (decanoate transport via vectoral Co-A coupling) | ATP [cytosol] + CoA [cytosol] + H+ [extracellular space] + Decanoate [extracellular space] -> PPi [cytosol] + 2 H+ [cytosol] + AMP [cytosol] + Decanoyl-CoA [cytosol] | several | 6.2.1.3 | NZ_CP004372_1_176448_174988 | -
rxn08449_c0: fatty-acid-CoA ligase (dodecanoate transport via vectoral Co-A coupling) | ATP [cytosol] + CoA [cytosol] + H+ [extracellular space] + ddca [extracellular space] -> PPi [cytosol] + 2 H+ [cytosol] + AMP [cytosol] + Lauroyl-CoA [cytosol] | several | 6.2.1.3 | NZ_CP004372_1_176448_174988 | -
rxn08450_c0: fatty-acid-CoA ligase (tetradecanoate transport via vectoral Co-A coupling) | ATP [cytosol] + CoA [cytosol] + H+ [extracellular space] + Myristic acid [extracellular space] -> PPi [cytosol] + 2 H+ [cytosol] + AMP [cytosol] + Myristoyl-CoA [cytosol] | several | 6.2.1.3 | NZ_CP004372_1_176448_174988 | -
rxn08451_c0: fatty-acid-CoA ligase (tetradecenoate transport via vectoral Co-A coupling) | ATP [cytosol] + CoA [cytosol] + H+ [extracellular space] + tetradecenoate [extracellular space] -> PPi [cytosol] + H+ [cytosol] + AMP [cytosol] + Tetradecenoyl-CoA [cytosol] | several | 6.2.1.3 | NZ_CP004372_1_176448_174988 | -
rxn08452_c0: fatty-acid-CoA ligase (hexadecanoate transport via vectoral Co-A coupling) | ATP [cytosol] + CoA [cytosol] + H+ [extracellular space] + Palmitate [extracellular space] -> PPi [cytosol] + 2 H+ [cytosol] + AMP [cytosol] + Palmitoyl-CoA [cytosol] | several | 6.2.1.3 | NZ_CP004372_1_176448_174988 | -
rxn08453_c0: fatty-acid-CoA ligase (hexadecenoate transport via vectoral Co-A coupling) | ATP [cytosol] + CoA [cytosol] + H+ [extracellular space] + hexadecenoate [extracellular space] -> PPi [cytosol] + H+ [cytosol] + AMP [cytosol] + Hexadecenoyl-CoA [cytosol] | several | 6.2.1.3 | NZ_CP004372_1_176448_174988 | -
rxn08454_c0: fatty-acid-CoA ligase (octadecanoate transport via vectoral Co-A coupling) | ATP [cytosol] + CoA [cytosol] + H+ [extracellular space] + ocdca [extracellular space] -> PPi [cytosol] + 2 H+ [cytosol] + AMP [cytosol] + strcoa [cytosol] | several | 6.2.1.3 | NZ_CP004372_1_176448_174988 | -
rxn08455_c0: fatty-acid-CoA ligase (octadecenoate transport via vectoral Co-A coupling) | ATP [cytosol] + CoA [cytosol] + H+ [extracellular space] + octadecenoate [extracellular space] -> PPi [cytosol] + H+ [cytosol] + AMP [cytosol] + Octadecenoyl-CoA [cytosol] | several | 6.2.1.3 | NZ_CP004372_1_176448_174988 | -
rxn08456_c0: fatty-acid-CoA ligase (hexanoate transport via vectoral Co-A coupling) | ATP [cytosol] + CoA [cytosol] + H+ [extracellular space] + Hexanoate [extracellular space] -> PPi [cytosol] + 2 H+ [cytosol] + AMP [cytosol] + Hexanoyl-CoA [cytosol] | several | 6.2.1.3 | NZ_CP004372_1_176448_174988 | -
rxn08457_c0: fatty-acid-CoA ligase (octanoate transport via vectoral Co-A coupling) | ATP [cytosol] + CoA [cytosol] + H+ [extracellular space] + octanoate [extracellular space] -> PPi [cytosol] + 2 H+ [cytosol] + AMP [cytosol] + Octanoyl-CoA [cytosol] | several | 6.2.1.3 | NZ_CP004372_1_176448_174988 | -
rxn09447_c0: fatty-acid--CoA ligase (octadecynoate) | ATP + CoA + octadecynoate -> PPi + AMP + Octadecynoyl-CoA | cytosol | 6.2.1.3 | NZ_CP004372_1_176448_174988 | -
rxn09449_c0: acyl-coenzyme A ligase | ATP + CoA + ocdca -> PPi + H+ + AMP + strcoa | cytosol | 6.2.1.3 | NZ_CP004372_1_176448_174988 | -
rxn09452_c0: acyl-coenzyme A ligase | ATP + CoA + ddca -> PPi + H+ + AMP + Lauroyl-CoA | cytosol | 6.2.1.3 | NZ_CP004372_1_176448_174988 | -
rxn09453_c0: fatty-acid--CoA ligase (decanoate), peroxisomal | ATP + CoA + Decanoate -> PPi + H+ + AMP + Decanoyl-CoA | cytosol | 6.2.1.3 | NZ_CP004372_1_176448_174988 | -
rxn09975_c0: 1-octanal dehydrogenase (NAD+) | H2O + NAD + octanal <-> 2 H+ + NADH + octanoate | cytosol | 1.2.1.3, 1.1.1.70 | NZ_CP004372_1_1262271_1260901 or NZ_CP004372_1_2198519_2197092 or NZ_CP004372_1_3537424_3536006 or NZ_CP004372_1_561584_560139 or NZ_CP004372_1_776110_774680 | -
rxn09444_c0: octanoyl-CoA ligase | ATP + CoA + octanoate -> PPi + H+ + AMP + Octanoyl-CoA | cytosol | 6.2.1.3 | NZ_CP004372_1_176448_174988 | -
rxn19124_c0: fatty aldehyde dehydrogenase | H2O + NAD + 1-Octanal <-> 2 H+ + NADH + octanoate | cytosol | 1.2.1.3, 1.1.1.70 | NZ_CP004372_1_1262271_1260901 or NZ_CP004372_1_2198519_2197092 or NZ_CP004372_1_3537424_3536006 or NZ_CP004372_1_561584_560139 or NZ_CP004372_1_776110_774680 | -
rxn10019_c0: fatty-acid--CoA ligase (Iso-C16:1) | ATP + CoA + Fatty acid (Iso-C16:1) <-> PPi + H+ + AMP + Iso-C16:1 CoA | cytosol | 6.2.1.3 | NZ_CP004372_1_176448_174988 | -
rxn10020_c0: fatty-acid--CoA ligase (anteiso-C17:1) | ATP + CoA + Fatty acid (Anteiso-C17:1) <-> PPi + H+ + AMP + Anteiso-C17:1 CoA | cytosol | 6.2.1.3 | NZ_CP004372_1_176448_174988 | -
rxn10021_c0: fatty-acid--CoA ligase (Iso-C17:1) | ATP + CoA + Fatty acid (Iso-C17:1) <-> PPi + H+ + AMP + Iso-C17:1 CoA | cytosol | 6.2.1.3 | NZ_CP004372_1_176448_174988 | -
rxn10404_c0: fatty-acid--CoA ligase (Iso-C14:0) | ATP + CoA + fa1 -> PPi + AMP + Iso-C14:0 CoA | cytosol | 6.2.1.3 | NZ_CP004372_1_176448_174988 | -
rxn10405_c0: fatty-acid--CoA ligase (anteiso-C15:0) | ATP + CoA + fa4 -> PPi + AMP + Anteiso-C15:0 CoA | cytosol | 6.2.1.3 | NZ_CP004372_1_176448_174988 | -
rxn10406_c0: fatty-acid--CoA ligase (Iso-C15:0) | ATP + CoA + fa3 -> PPi + AMP + Iso-C15:0 CoA | cytosol | 6.2.1.3 | NZ_CP004372_1_176448_174988 | -
rxn10407_c0: fatty-acid--CoA ligase (Iso-C16:0) | ATP + CoA + fa6 -> PPi + AMP + Iso-C16:0 CoA | cytosol | 6.2.1.3 | NZ_CP004372_1_176448_174988 | -
rxn10409_c0: fatty-acid--CoA ligase (Iso-C17:0) | ATP + CoA + fa11 -> PPi + AMP + Iso-C17:0 CoA | cytosol | 6.2.1.3 | NZ_CP004372_1_176448_174988 | -
rxn12282_c0: acyl coa transferase (c18:1(c9)) | ATP + CoA + Oleate -> PPi + H+ + AMP + cis-octadec-9-enoyl-coa | cytosol | 6.2.1.3 | NZ_CP004372_1_176448_174988 | -
rxn33160_c0: 3-Butyn-1-al:NAD+ oxidoreductase | H2O + NAD + 3-Butyn-1-al <-> 2 H+ + NADH + 3-Butynoate | cytosol | 1.2.1.3, 1.1.1.70 | NZ_CP004372_1_1262271_1260901 or NZ_CP004372_1_2198519_2197092 or NZ_CP004372_1_3537424_3536006 or NZ_CP004372_1_561584_560139 or NZ_CP004372_1_776110_774680 | -